Murein Recycling in an organism or community that the file does not name
Subsystem of lane122s000533_bin.10.p (franciscozorrilla/soil_auxo), a genome-scale metabolic model of an organism or community that the file does not name. It holds 22 reactions and 12 genes.
The model file names no subsystems; reactions are grouped by the subsystem or pathway that their identifiers have in BiGG, VMH, KEGG or MetaCyc, so a group may be only a fragment of its pathway.

1. Murein D,D-endopeptidase (murein4px4p) (periplasm) (MDDEP1pp)
   H2O + Two disacharide linked murein units, tetrapeptide corsslinked tetrapeptide (A2pm->D-ala) (middle of chain) → Two linked disacharide tetrapeptide murein units (uncrosslinked, middle of chain)  (periplasm)
   Genes: NODE_1_length_1213536_cov_153_180221_484 or NODE_1_length_1213536_cov_153_180221_844 or NODE_2_length_928667_cov_181_761190_459
   MetaNetX MNXR143210

2. Murein lytic transglycosylase (murein4p4p) (periplasm) (MLTGY1pp)
   Two linked disacharide tetrapeptide murein units (uncrosslinked, middle of chain) → 2 N-Acetyl-D-glucosamine(anhydrous)N-Acetylmuramyl-tetrapeptide  (periplasm)
   MetaNetX MNXR143245

3. N-Acetyl-D-glucosamine(anhydrous)N-Acetylmuramyl-tetrapeptide amidase (periplasm) (AGM4PApp)
   N-Acetyl-D-glucosamine(anhydrous)N-Acetylmuramyl-tetrapeptide + H2O → L-alanine-D-glutamate-meso-2,6-diaminoheptanedioate-D-alanine + N-Acetyl-D-glucosamine(anhydrous)N-Acetylmuramic acid  (periplasm)
   Genes: NODE_1_length_1213536_cov_153_180221_1056
   MetaNetX MNXR95546

4. Tetrapeptide (LalaDgluMdapDala) transport via ABC system (periplasm) (4PEPTabcpp)
   L-alanine-D-glutamate-meso-2,6-diaminoheptanedioate-D-alanine [periplasm] + ATP [cytosol] + H2O [cytosol] → L-alanine-D-glutamate-meso-2,6-diaminoheptanedioate-D-alanine [cytosol] + ADP [cytosol] + H+ [cytosol] + Phosphate [cytosol]
   Genes: NODE_1_length_1213536_cov_153_180221_165 and NODE_1_length_1213536_cov_153_180221_55 and NODE_4_length_253339_cov_218_784741_72
   MetaNetX MNXR95050

5. Tetrapeptide L,D-carboxypeptidase (4PCP)
   L-alanine-D-glutamate-meso-2,6-diaminoheptanedioate-D-alanine + H2O → L-alanine-D-glutamate-meso-2,6-diaminoheptanedioate + D-Alanine  (cytosol)
   MetaNetX MNXR95049

6. UDP-N-acetylmuramate:L-alanyl-gamma-D-glutamyl-meso-diaminopimelate ligase (UM3PL)
   L-alanine-D-glutamate-meso-2,6-diaminoheptanedioate + ATP + UDP-N-acetylmuramate → ADP + H+ + Phosphate + UDP-N-acetylmuramoyl-L-alanyl-D-gamma-glutamyl-meso-2,6-diaminopimelate  (cytosol)
   MetaNetX MNXR143440

7. GlcNAc-anhMurNAc tetrapeptide transport in via proton symport (periplasm) (AGM4Pt2pp)
   N-Acetyl-D-glucosamine(anhydrous)N-Acetylmuramyl-tetrapeptide [periplasm] + H+ [periplasm] → N-Acetyl-D-glucosamine(anhydrous)N-Acetylmuramyl-tetrapeptide [cytosol] + H+ [cytosol]
   MetaNetX MNXR95549

8. N-Acetyl-D-glucosamine(anhydrous)N-Acetylmuramyl-tetrapeptide amidase (AGM4PA)
   N-Acetyl-D-glucosamine(anhydrous)N-Acetylmuramyl-tetrapeptide + H2O → L-alanine-D-glutamate-meso-2,6-diaminoheptanedioate-D-alanine + N-Acetyl-D-glucosamine(anhydrous)N-Acetylmuramic acid  (cytosol)
   Genes: NODE_1_length_1213536_cov_153_180221_1056
   MetaNetX MNXR95546

9. N-Acetyl-D-glucosamine(anhydrous)N-Acetylmuramyl beta -1,4-N-acetylglucosaminidase (AGMH)
   N-Acetyl-D-glucosamine(anhydrous)N-Acetylmuramic acid + H2O → N-Acetyl-D-glucosamine + 1,6-anhydrous-N-Acetylmuramate  (cytosol)
   Genes: NODE_1_length_1213536_cov_153_180221_563
   MetaNetX MNXR95550

10. N-acetylglucosamine kinase (ACGAMK), EC 2.7.1.59
   N-Acetyl-D-glucosamine + ATP → N-Acetyl-D-glucosamine 6-phosphate + ADP + H+  (cytosol)
   Rhea 17417, 17418; KEGG R01201; MetaNetX MNXR95249

11. 1,6-anhydrous-N-Acetylmuramate kinase (ANHMK)
   1,6-anhydrous-N-Acetylmuramate + ATP + H2O → N-acetylmuramate 6-phosphate + ADP + H+  (cytosol)
   MetaNetX MNXR95840

12. N-Acetyl-D-glucosamine(anhydrous)N-Acetylmuramyl-tetrapeptide beta -1,4-N-acetylglucosaminidase (AGM4PH)
   N-Acetyl-D-glucosamine(anhydrous)N-Acetylmuramyl-tetrapeptide + H2O → N-Acetyl-D-glucosamine + 1,6-anhydrous-N-Acetylmuramyl-tetrapeptide  (cytosol)
   Genes: NODE_1_length_1213536_cov_153_180221_563
   MetaNetX MNXR95548

13. Anhydrous-N-Acetylmuramyl-tetrapeptide amidase (AM4PA)
   1,6-anhydrous-N-Acetylmuramyl-tetrapeptide + H2O → L-alanine-D-glutamate-meso-2,6-diaminoheptanedioate-D-alanine + 1,6-anhydrous-N-Acetylmuramate  (cytosol)
   Genes: NODE_1_length_1213536_cov_153_180221_1056
   MetaNetX MNXR95793

14. Murein D,D-endopeptidase (murein5px4p) (periplasm) (MDDEP3pp)
   H2O + Two disacharide linked murein units, pentapeptide crosslinked tetrapeptide (A2pm->D-ala) (middle of chain) → Two linked disacharide pentapeptide and tetrapeptide murein units (uncrosslinked, middle of chain)  (periplasm)
   Genes: NODE_1_length_1213536_cov_153_180221_484 or NODE_1_length_1213536_cov_153_180221_844 or NODE_2_length_928667_cov_181_761190_459
   MetaNetX MNXR101436

15. Murein L,D-endopeptidase (murein5px3p) (periplasm) (MLDEP2pp)
   H2O + Two disacharide linked murein units, pentapeptide corsslinked tripeptide (A2pm->A2pm) (middle of chain) → Two linked disacharide pentapeptide and tripeptide murein units (uncrosslinked, middle of chain)  (periplasm)
   Genes: NODE_1_length_1213536_cov_153_180221_370 or NODE_1_length_1213536_cov_153_180221_741 or NODE_2_length_928667_cov_181_761190_70 or NODE_5_length_225508_cov_195_853064_157
   MetaNetX MNXR143243

16. Murein lytic transglycosylase (murein4p3p) (periplasm) (MLTGY2pp)
   Two linked disacharide tetrapeptide and tripeptide murein units (uncrosslinked, middle of chain) → N-Acetyl-D-glucosamine(anhydrous)N-Acetylmuramyl-tripeptide + N-Acetyl-D-glucosamine(anhydrous)N-Acetylmuramyl-tetrapeptide  (periplasm)
   MetaNetX MNXR143246

17. N-Acetyl-D-glucosamine(anhydrous)N-Acetylmuramyl-tripeptide amidase (periplasm) (AGM3PApp)
   N-Acetyl-D-glucosamine(anhydrous)N-Acetylmuramyl-tripeptide + H2O → L-alanine-D-glutamate-meso-2,6-diaminoheptanedioate + N-Acetyl-D-glucosamine(anhydrous)N-Acetylmuramic acid  (periplasm)
   Genes: NODE_1_length_1213536_cov_153_180221_1056
   MetaNetX MNXR95543

18. Tripeptide (LalaDgluMdap) transport via ABC system (periplasm) (3PEPTabcpp)
   L-alanine-D-glutamate-meso-2,6-diaminoheptanedioate [periplasm] + ATP [cytosol] + H2O [cytosol] → L-alanine-D-glutamate-meso-2,6-diaminoheptanedioate [cytosol] + ADP [cytosol] + H+ [cytosol] + Phosphate [cytosol]
   Genes: NODE_1_length_1213536_cov_153_180221_55 and NODE_4_length_253339_cov_218_784741_72
   MetaNetX MNXR94970

19. GlcNAc-anhMurNAc tripeptide transport in via proton symport (periplasm) (AGM3Pt2pp)
   N-Acetyl-D-glucosamine(anhydrous)N-Acetylmuramyl-tripeptide [periplasm] + H+ [periplasm] → N-Acetyl-D-glucosamine(anhydrous)N-Acetylmuramyl-tripeptide [cytosol] + H+ [cytosol]
   MetaNetX MNXR95545

20. N-Acetyl-D-glucosamine(anhydrous)N-Acetylmuramyl-tripeptide amidase (AGM3PA)
   N-Acetyl-D-glucosamine(anhydrous)N-Acetylmuramyl-tripeptide + H2O → L-alanine-D-glutamate-meso-2,6-diaminoheptanedioate + N-Acetyl-D-glucosamine(anhydrous)N-Acetylmuramic acid  (cytosol)
   Genes: NODE_1_length_1213536_cov_153_180221_1056
   MetaNetX MNXR95543

21. N-Acetyl-D-glucosamine(anhydrous)N-Acetylmuramyl-tripeptide beta -1,4-N-acetylglucosaminidase (AGM3PH)
   N-Acetyl-D-glucosamine(anhydrous)N-Acetylmuramyl-tripeptide + H2O → N-Acetyl-D-glucosamine + 1,6-anhydrous-N-Acetylmuramyl-tripeptide  (cytosol)
   Genes: NODE_1_length_1213536_cov_153_180221_563
   MetaNetX MNXR95544

22. Anhydrous-N-Acetylmuramyl-tripeptide amidase (AM3PA)
   1,6-anhydrous-N-Acetylmuramyl-tripeptide + H2O → L-alanine-D-glutamate-meso-2,6-diaminoheptanedioate + 1,6-anhydrous-N-Acetylmuramate  (cytosol)
   Genes: NODE_1_length_1213536_cov_153_180221_1056
   MetaNetX MNXR95792

Genes: NODE_1_length_1213536_cov_153_180221_55, NODE_4_length_253339_cov_218_784741_72, NODE_1_length_1213536_cov_153_180221_165, NODE_1_length_1213536_cov_153_180221_1056, NODE_1_length_1213536_cov_153_180221_563, NODE_1_length_1213536_cov_153_180221_484, NODE_1_length_1213536_cov_153_180221_844, NODE_2_length_928667_cov_181_761190_459, NODE_1_length_1213536_cov_153_180221_370, NODE_1_length_1213536_cov_153_180221_741, NODE_2_length_928667_cov_181_761190_70, NODE_5_length_225508_cov_195_853064_157